Cardiolipin Biosynthesis CL(a-13:0/a-21:0/i-13:0/a-21:0) (SMP0044741, PW045645)

Organism: Homo sapiens
Category: Disease

Description:
Cardiolipin (CL) is an important component of the inner mitochondrial membrane where it constitutes about 20% of the total lipid composition. It is essential for the optimal function of numerous enzymes that are involved in mitochondrial energy metabolism. (Wikipedia) Cardiolipin biosynthesis occurs mainly in the mitochondria, but there also exists an alternative synthesis route for CDP-diacylglycerol that takes place in the endoplasmic reticulum. This second route may supplement this pathway. All membrane-localized enzymes are coloured dark green in the image. First, dihydroxyacetone phosphate (or glycerone phosphate) from glycolysis is used by the cytosolic enzyme glycerol-3-phosphate dehydrogenase [NAD(+)] to synthesize sn-glycerol 3-phosphate. Second, the mitochondrial outer membrane enzyme glycerol-3-phosphate acyltransferase esterifies an acyl-group to the sn-1 position of sn-glycerol 3-phosphate to form 1-acyl-sn-glycerol 3-phosphate (lysophosphatidic acid or LPA). Third, the enzyme 1-acyl-sn-glycerol-3-phosphate acyltransferase converts LPA into phosphatidic acid (PA or 1,2-diacyl-sn-glycerol 3-phosphate) by esterifying an acyl-group to the sn-2 position of the glycerol backbone. PA is then transferred to the inner mitochondrial membrane to continue cardiolipin synthesis. Fourth, magnesium-dependent phosphatidate cytidylyltransferase catalyzes the conversion of PA into CDP-diacylglycerol. Fifth, CDP-diacylglycerol--glycerol-3-phosphate 3-phosphatidyltransferase synthesizes phosphatidylglycerophosphate (PGP). Sixth, phosphatidylglycerophosphatase and protein-tyrosine phosphatase dephosphorylates PGP to form phosphatidylglycerol (PG). Last, cardiolipin synthase catalyzes the synthesis of cardiolipin by transferring a phosphatidyl group from a second CDP-diacylglycerol to PG. It requires a divalent metal cation cofactor. Newly synthesized cardiolipins undergo remodeling, a process carried out by the enzyme tafazzin. A mutated tafazzin gene disrupts this post-synthetic remodeling and causes Barth syndrome (BTHS), an X-linked human disease (PMID: 16973164). BTHS patients seem to lack acyl specificity and consequently, many potential cardiolipin species can exist (PMID: 16226238).

Steps:
1. NADH + Dihydroxyacetone phosphate + Hydrogen Ion => NAD + Glycerol 3-phosphate; catalyst: Glycerol-3-phosphate dehydrogenase [NAD(+)], cytoplasmic (GPD1)
2. Anteisotridecanoyl-CoA + Glycerol 3-phosphate => Coenzyme A + LPA(a-13:0/0:0); catalyst: Glycerol-3-phosphate acyltransferase 1, mitochondrial (GPAM)
3. Anteisoheneicosanoyl-CoA + LPA(a-13:0/0:0) => Coenzyme A + PA(a-13:0/a-21:0); catalyst: 1-acyl-sn-glycerol-3-phosphate acyltransferase epsilon (AGPAT5)
4. Cytidine triphosphate + PA(a-13:0/a-21:0) => CDP-DG(a-13:0/a-21:0) + Pyrophosphate; catalyst: Phosphatidate cytidylyltransferase 2 (CDS2); EC 2.7.7.41
5. CDP-DG(a-13:0/a-21:0) + Glycerol 3-phosphate => Cytidine monophosphate + PGP(a-13:0/a-21:0); catalyst: CDP-diacylglycerol--glycerol-3-phosphate 3-phosphatidyltransferase, mitochondrial (PGS1); EC 2.7.8.5
6. PGP(a-13:0/a-21:0) + Water => PG(a-13:0/a-21:0) + Phosphate; catalyst: Phosphatidylglycerophosphatase and protein-tyrosine phosphatase 1 (PTPMT1)
7. PG(a-13:0/a-21:0) + CDP-DG(i-13:0/a-21:0) => Cytidine monophosphate + CL(a-13:0/a-21:0/i-13:0/a-21:0); catalyst: Cardiolipin synthase (CRLS1)

Linked pathways:
Glycolysis via Dihydroxyacetone phosphate

Proteins:
Phosphatidate cytidylyltransferase 2 (CDS2, O95674); Cardiolipin synthase (CRLS1, Q9UJA2); CDP-diacylglycerol--glycerol-3-phosphate 3-phosphatidyltransferase, mitochondrial (PGS1, Q32NB8); Glycerol-3-phosphate acyltransferase 1, mitochondrial (GPAM, Q9HCL2); Glycerol-3-phosphate dehydrogenase [NAD(+)], cytoplasmic (GPD1, P21695); Phosphatidylglycerophosphatase and protein-tyrosine phosphatase 1 (PTPMT1, Q8WUK0); 1-acyl-sn-glycerol-3-phosphate acyltransferase epsilon (AGPAT5, Q9NUQ2)

Metabolites:
Anteisoheneicosanoyl-CoA; Anteisotridecanoyl-CoA; CDP-DG(a-13:0/a-21:0); CDP-DG(i-13:0/a-21:0); CL(a-13:0/a-21:0/i-13:0/a-21:0); Coenzyme A; Cytidine monophosphate; Cytidine triphosphate; Dihydroxyacetone phosphate; Glycerol 3-phosphate; Hydrogen Ion; LPA(a-13:0/0:0); NAD; NADH; PA(a-13:0/a-21:0); PG(a-13:0/a-21:0); PGP(a-13:0/a-21:0); Phosphate; Pyrophosphate; Water

References:
PMID 16678169, PMID 21173190, PMID 22409430, PMID 18238778, PMID 16460752, PMID 24549054, PMID 7772607, PMID 14702039, PMID 17974005